Cardiolipin Biosynthesis CL(i-13:0/14:0/i-15:0/18:2(9Z,11Z)) (SMP0677443)

Organism: Rattus norvegicus
Category: Metabolite Pathway / Metabolic
Propagated by homology from SMP0231526

Description
Cardiolipin (CL) is an important component of the inner mitochondrial membrane where it constitutes about 20% of the total lipid composition. It is essential for the optimal function of numerous enzymes that are involved in mitochondrial energy metabolism (Wikipedia). Cardiolipin biosynthesis occurs mainly in the mitochondria, but there also exists an alternative synthesis route for CDP-diacylglycerol that takes place in the endoplasmic reticulum. This second route may supplement this pathway. All membrane-localized enzymes are coloured dark green in the image. First, dihydroxyacetone phosphate (or glycerone phosphate) from glycolysis is used by the cytosolic enzyme glycerol-3-phosphate dehydrogenase [NAD(+)] to synthesize sn-glycerol 3-phosphate. Second, the mitochondrial outer membrane enzyme glycerol-3-phosphate acyltransferase esterifies an acyl-group to the sn-1 position of sn-glycerol 3-phosphate to form 1-acyl-sn-glycerol 3-phosphate (lysophosphatidic acid or LPA). Third, the enzyme 1-acyl-sn-glycerol-3-phosphate acyltransferase converts LPA into phosphatidic acid (PA or 1,2-diacyl-sn-glycerol 3-phosphate) by esterifying an acyl-group to the sn-2 position of the glycerol backbone. PA is then transferred to the inner mitochondrial membrane to continue cardiolipin synthesis. Fourth, magnesium-dependent phosphatidate cytidylyltransferase catalyzes the conversion of PA into CDP-diacylglycerol. Fifth, CDP-diacylglycerol--glycerol-3-phosphate 3-phosphatidyltransferase synthesizes phosphatidylglycerophosphate (PGP). Sixth, phosphatidylglycerophosphatase and protein-tyrosine phosphatase dephosphorylates PGP to form phosphatidylglycerol (PG). Last, cardiolipin synthase catalyzes the synthesis of cardiolipin by transferring a phosphatidyl group from a second CDP-diacylglycerol to PG. It requires a divalent metal cation cofactor.

References
PMID 15057822, PMID 22673903, PMID 15489334, PMID 15632090